376_genome (pavan-kumar-s/community_modelling): 1,3-propanediol biosynthesis (engineered)
Organism: an organism or community that the file does not name
27 reactions and 9 genes.

- D-Glucose + ATP -> H+ + ADP + D-glucose-6-phosphate in the cytosol. ATP:D-glucose 6-phosphotransferase (EC 2.7.1.1, 2.7.1.2), encoded by NODE_9_202350_201163. KEGG R00299; MetaNetX MNXR100612.
- D-glucose-6-phosphate <-> D-fructose-6-phosphate in the cytosol. D-glucose-6-phosphate aldose-ketose-isomerase (EC 5.3.1.9), encoded by NODE_1_1776689_1775346. KEGG R00771; MetaNetX MNXR106678.
- ATP + D-fructose-6-phosphate -> H+ + ADP + D-fructose-1,6-bisphosphate in the cytosol. ATP:D-fructose-6-phosphate 1-phosphotransferase (EC 2.7.1.11), encoded by NODE_1_837377_838399 or NODE_1_1558903_1557932 or NODE_10_27502_28485 or NODE_7_176435_177403. KEGG R00756; MetaNetX MNXR106666.
- D-fructose-1,6-bisphosphate <-> Glycerone-phosphate + Glyceraldehyde3-phosphate in the cytosol. D-fructose-1,6-bisphosphate D-glyceraldehyde-3-phosphate-lyase (glycerone-phosphate-forming) (EC 4.1.2.13, 4.1.2.7), encoded by NODE_1_1561828_1560779 or NODE_10_24562_25611 or NODE_5_316908_317957. KEGG R01068; MetaNetX MNXR99459.
- Sedoheptulose 1,7-bisphosphate <-> Glycerone-phosphate + D-Erythrose4-phosphate in the cytosol. Sedoheptulose 1,7-bisphosphate D-glyceraldehyde-3-phosphate-lyase (EC 4.1.2.13, 4.1.2.7), encoded by NODE_1_1561828_1560779 or NODE_10_24562_25611 or NODE_5_316908_317957. KEGG R01829; MetaNetX MNXR99461.
- D-fructose-1-phosphate <-> Glycerone-phosphate + D-Glyceraldehyde in the cytosol. D-Fructose 1-phosphate D-glyceraldehyde-3-phosphate-lyase (EC 4.1.2.13, 4.1.2.7), encoded by NODE_1_1561828_1560779 or NODE_10_24562_25611 or NODE_5_316908_317957. KEGG R02568; MetaNetX MNXR99460.
- 1,6-di-O-phosphonato-beta-D-fructofuranose <-> Glycerone-phosphate + Glyceraldehyde3-phosphate in the cytosol. beta-D-fructose-1,6-bisphosphate D-glyceraldehyde-3-phosphate-lyase (glycerone-phosphate-forming) (EC 4.1.2.13, 4.1.2.7), encoded by NODE_1_1561828_1560779 or NODE_10_24562_25611 or NODE_5_316908_317957.
- CTP + D-fructose-6-phosphate -> H+ + CDP + D-fructose-1,6-bisphosphate in the cytosol. CTP:D-fructose-6-phosphate 1-phosphotransferase (EC 2.7.1.11), encoded by NODE_1_837377_838399 or NODE_1_1558903_1557932 or NODE_10_27502_28485 or NODE_7_176435_177403. KEGG R00767; MetaNetX MNXR106674.
- UTP + D-fructose-6-phosphate -> H+ + UDP + D-fructose-1,6-bisphosphate in the cytosol. UTP:D-fructose-6-phosphate 1-phosphotransferase (EC 2.7.1.11), encoded by NODE_1_837377_838399 or NODE_1_1558903_1557932 or NODE_10_27502_28485 or NODE_7_176435_177403. KEGG R00769; MetaNetX MNXR106676.
- ITP + D-fructose-6-phosphate -> H+ + IDP + D-fructose-1,6-bisphosphate in the cytosol. ITP:D-fructose-6-phosphate 1-phosphotransferase (EC 2.7.1.11), encoded by NODE_1_837377_838399 or NODE_1_1558903_1557932 or NODE_10_27502_28485 or NODE_7_176435_177403. KEGG R00770; MetaNetX MNXR106677.
- beta-D-Glucose 6-phosphate <-> D-fructose-6-phosphate in the cytosol. beta-D-Glucose 6-phosphate ketol-isomerase (EC 5.3.1.9), encoded by NODE_1_1776689_1775346.
- D-glucose-6-phosphate <-> beta-D-Glucose 6-phosphate in the cytosol. alpha-D-Glucose 6-phosphate ketol-isomerase (EC 5.3.1.9), encoded by NODE_1_1776689_1775346.
- beta-D-Glucose + ATP -> H+ + ADP + beta-D-Glucose 6-phosphate in the cytosol. ATP:beta-D-glucose 6-phosphotransferase (EC 2.7.1.1, 2.7.1.2), encoded by NODE_9_202350_201163. KEGG R01600; MetaNetX MNXR107081.
- ATP + Sedoheptulose7-phosphate -> H+ + ADP + Sedoheptulose 1,7-bisphosphate in the cytosol. ATP:Sedoheptulose 7-phosphate 1-phosphotransferase (EC 2.7.1.11), encoded by NODE_1_837377_838399 or NODE_1_1558903_1557932 or NODE_10_27502_28485 or NODE_7_176435_177403. KEGG R01843; MetaNetX MNXR102510.
- CTP + Sedoheptulose7-phosphate -> H+ + CDP + Sedoheptulose 1,7-bisphosphate in the cytosol. CTP:Sedoheptulose 7-phosphate 1-phosphotransferase (EC 2.7.1.11), encoded by NODE_1_837377_838399 or NODE_1_1558903_1557932 or NODE_10_27502_28485 or NODE_7_176435_177403.
- UTP + Sedoheptulose7-phosphate -> H+ + UDP + Sedoheptulose 1,7-bisphosphate in the cytosol. UTP:Sedoheptulose 7-phosphate 1-phosphotransferase (EC 2.7.1.11), encoded by NODE_1_837377_838399 or NODE_1_1558903_1557932 or NODE_10_27502_28485 or NODE_7_176435_177403.
- ITP + Sedoheptulose7-phosphate -> H+ + IDP + Sedoheptulose 1,7-bisphosphate in the cytosol. ITP:Sedoheptulose 7-phosphate 1-phosphotransferase (EC 2.7.1.11), encoded by NODE_1_837377_838399 or NODE_1_1558903_1557932 or NODE_10_27502_28485 or NODE_7_176435_177403.
- ATP + D-Tagatose 6-phosphate -> H+ + ADP + D-Tagatose 1,6-biphosphate in the cytosol. ATP:D-tagatose-6-phosphate 1-phosphotransferase (EC 2.7.1.11), encoded by NODE_1_837377_838399 or NODE_1_1558903_1557932 or NODE_10_27502_28485 or NODE_7_176435_177403. KEGG R03236; MetaNetX MNXR102509.
- CTP + D-Tagatose 6-phosphate -> H+ + CDP + D-Tagatose 1,6-biphosphate in the cytosol. CTP:D-Tagatose 6-phosphate 1-phosphotransferase (EC 2.7.1.11), encoded by NODE_1_837377_838399 or NODE_1_1558903_1557932 or NODE_10_27502_28485 or NODE_7_176435_177403. KEGG R03237; MetaNetX MNXR108039.
- UTP + D-Tagatose 6-phosphate -> H+ + UDP + D-Tagatose 1,6-biphosphate in the cytosol. UTP:D-Tagatose 6-phosphate 1-phosphotransferase (EC 2.7.1.11), encoded by NODE_1_837377_838399 or NODE_1_1558903_1557932 or NODE_10_27502_28485 or NODE_7_176435_177403. KEGG R03238; MetaNetX MNXR108040.
- ITP + D-Tagatose 6-phosphate -> H+ + IDP + D-Tagatose 1,6-biphosphate in the cytosol. ITP:D-Tagatose 6-phosphate 1-phosphotransferase (EC 2.7.1.11), encoded by NODE_1_837377_838399 or NODE_1_1558903_1557932 or NODE_10_27502_28485 or NODE_7_176435_177403. KEGG R03239; MetaNetX MNXR108041.
- ATP + ALPHA-D-GLUCOSE -> H+ + ADP + 6-O-phosphonato-alpha-D-glucopyranose in the cytosol. ATP:alpha-D-glucose 6-phosphotransferase (EC 2.7.1.1, 2.7.1.2), encoded by NODE_9_202350_201163.
- 6-O-phosphonato-alpha-D-glucopyranose <-> 6-O-phosphonato-beta-D-fructofuranose in the cytosol. alpha-D-Glucose 6-phosphate ketol-isomerase (EC 5.3.1.9), encoded by NODE_1_1776689_1775346.
- CTP + 6-O-phosphonato-beta-D-fructofuranose -> H+ + CDP + 1,6-di-O-phosphonato-beta-D-fructofuranose in the cytosol. CTP:D-fructose-6-phosphate 1-phosphotransferase (EC 2.7.1.11), encoded by NODE_1_837377_838399 or NODE_1_1558903_1557932 or NODE_10_27502_28485 or NODE_7_176435_177403.
- UTP + 6-O-phosphonato-beta-D-fructofuranose -> H+ + UDP + 1,6-di-O-phosphonato-beta-D-fructofuranose in the cytosol. UTP:D-fructose-6-phosphate 1-phosphotransferase (EC 2.7.1.11), encoded by NODE_1_837377_838399 or NODE_1_1558903_1557932 or NODE_10_27502_28485 or NODE_7_176435_177403.
- ITP + 6-O-phosphonato-beta-D-fructofuranose -> H+ + IDP + 1,6-di-O-phosphonato-beta-D-fructofuranose in the cytosol. ITP:D-fructose-6-phosphate 1-phosphotransferase (EC 2.7.1.11), encoded by NODE_1_837377_838399 or NODE_1_1558903_1557932 or NODE_10_27502_28485 or NODE_7_176435_177403.
- ATP + 6-O-phosphonato-beta-D-fructofuranose -> H+ + ADP + 1,6-di-O-phosphonato-beta-D-fructofuranose in the cytosol. ATP:D-fructose-6-phosphate 1-phosphotransferase (EC 2.7.1.11), encoded by NODE_1_837377_838399 or NODE_1_1558903_1557932 or NODE_10_27502_28485 or NODE_7_176435_177403.